Inorganic Ion Transport and Metabolism in an organism or community that the file does not name
Subsystem of StreptococcusAgalactiae.mdl (vicru93/Community-scale-metabolic-modelling-in-AD), a genome-scale metabolic model of an organism or community that the file does not name. It holds 6 reactions and 54 genes.
The model file names no subsystems; reactions are grouped by the subsystem or pathway that their identifiers have in BiGG, VMH, KEGG or MetaCyc, so a group may be only a fragment of its pathway.

1. nickel transport via ABC system (rxn05174_c0), EC 3.6.3.24
   H2O [cytosol] + ATP [cytosol] + Ni2+ [extracellular space] -> ADP [cytosol] + Phosphate [cytosol] + H+ [cytosol] + Ni2+ [cytosol]
   Genes: REF_Streptococcus_agalactiae_RAST.CDS.1456 and REF_Streptococcus_agalactiae_RAST.CDS.193 and REF_Streptococcus_agalactiae_RAST.CDS.196 and REF_Streptococcus_agalactiae_RAST.CDS.192 and REF_Streptococcus_agalactiae_RAST.CDS.195 and REF_Streptococcus_agalactiae_RAST.CDS.1455 and REF_Streptococcus_agalactiae_RAST.CDS.1451 and REF_Streptococcus_agalactiae_RAST.CDS.1454 and REF_Streptococcus_agalactiae_RAST.CDS.1452 and REF_Streptococcus_agalactiae_RAST.CDS.194

2. phosphate-transporting ATPase (rxn05145_c0), EC 3.6.3.27, 7.3.2.1
   H2O [cytosol] + ATP [cytosol] + Phosphate [extracellular space] -> ADP [cytosol] + 2 Phosphate [cytosol] + H+ [cytosol]
   Genes: (REF_Streptococcus_agalactiae_RAST.CDS.1853 and REF_Streptococcus_agalactiae_RAST.CDS.1851 and REF_Streptococcus_agalactiae_RAST.CDS.1853_mRNA and REF_Streptococcus_agalactiae_RAST.CDS.1852_mRNA and REF_Streptococcus_agalactiae_RAST.CDS.1854 and REF_Streptococcus_agalactiae_RAST.CDS.1854_mRNA and REF_Streptococcus_agalactiae_RAST.CDS.984_mRNA and REF_Streptococcus_agalactiae_RAST.CDS.985 and REF_Streptococcus_agalactiae_RAST.CDS.986_mRNA and REF_Streptococcus_agalactiae_RAST.CDS.982 and REF_Streptococcus_agalactiae_RAST.CDS.983 and REF_Streptococcus_agalactiae_RAST.CDS.1851_mRNA and REF_Streptococcus_agalactiae_RAST.CDS.1852 and REF_Streptococcus_agalactiae_RAST.CDS.984 and REF_Streptococcus_agalactiae_RAST.CDS.983_mRNA and REF_Streptococcus_agalactiae_RAST.CDS.986 and REF_Streptococcus_agalactiae_RAST.CDS.985_mRNA and REF_Streptococcus_agalactiae_RAST.CDS.982_mRNA) or (REF_Streptococcus_agalactiae_RAST.CDS.998_mRNA and REF_Streptococcus_agalactiae_RAST.CDS.299 and REF_Streptococcus_agalactiae_RAST.CDS.998 and REF_Streptococcus_agalactiae_RAST.CDS.601_mRNA and REF_Streptococcus_agalactiae_RAST.CDS.1428 and REF_Streptococcus_agalactiae_RAST.CDS.910_mRNA and REF_Streptococcus_agalactiae_RAST.CDS.601 and REF_Streptococcus_agalactiae_RAST.CDS.910 and REF_Streptococcus_agalactiae_RAST.CDS.1880 and REF_Streptococcus_agalactiae_RAST.CDS.1428_mRNA and REF_Streptococcus_agalactiae_RAST.CDS.271_mRNA and REF_Streptococcus_agalactiae_RAST.CDS.299_mRNA and REF_Streptococcus_agalactiae_RAST.CDS.1841 and REF_Streptococcus_agalactiae_RAST.CDS.1880_mRNA and REF_Streptococcus_agalactiae_RAST.CDS.1841_mRNA and REF_Streptococcus_agalactiae_RAST.CDS.271)

3. zinc transport via ABC system (rxn05150_c0), EC 3.A.1.15.-, 7.2.2.s
   H2O [cytosol] + ATP [cytosol] + Zn2+ [extracellular space] -> ADP [cytosol] + Phosphate [cytosol] + Zn2+ [cytosol] + H+ [cytosol]
   Genes: REF_Streptococcus_agalactiae_RAST.CDS.159_mRNA and REF_Streptococcus_agalactiae_RAST.CDS.160 and REF_Streptococcus_agalactiae_RAST.CDS.533_mRNA and REF_Streptococcus_agalactiae_RAST.CDS.160_mRNA and REF_Streptococcus_agalactiae_RAST.CDS.533 and REF_Streptococcus_agalactiae_RAST.CDS.159

4. Copper-transporting ATPase (rxn05528_c0), EC 3.6.3.-, 3.6.3.4
   H2O [cytosol] + ATP [cytosol] + Cu2+ [cytosol] -> ADP [cytosol] + Phosphate [cytosol] + Cu2+ [extracellular space] + H+ [cytosol]
   Genes: REF_Streptococcus_agalactiae_RAST.CDS.375_mRNA and REF_Streptococcus_agalactiae_RAST.CDS.375

5. Chloride/proton antiport (rxn08233_c0)
   H+ [cytosol] + 2 Cl- [extracellular space] <-> H+ [extracellular space] + 2 Cl- [cytosol]
   Genes: REF_Streptococcus_agalactiae_RAST.CDS.1091_mRNA and REF_Streptococcus_agalactiae_RAST.CDS.1091

6. enterobactin Fe(III) binding (spontaneous) (rxn08502_e0)
   Enterobactin + fe3 <-> Fe-enterochlin  (extracellular space)

Genes: REF_Streptococcus_agalactiae_RAST.CDS.1456, REF_Streptococcus_agalactiae_RAST.CDS.193, REF_Streptococcus_agalactiae_RAST.CDS.196, REF_Streptococcus_agalactiae_RAST.CDS.192, REF_Streptococcus_agalactiae_RAST.CDS.195, REF_Streptococcus_agalactiae_RAST.CDS.1455, REF_Streptococcus_agalactiae_RAST.CDS.1451, REF_Streptococcus_agalactiae_RAST.CDS.1454, REF_Streptococcus_agalactiae_RAST.CDS.1452, REF_Streptococcus_agalactiae_RAST.CDS.194, REF_Streptococcus_agalactiae_RAST.CDS.1853, REF_Streptococcus_agalactiae_RAST.CDS.1851, REF_Streptococcus_agalactiae_RAST.CDS.1853_mRNA, REF_Streptococcus_agalactiae_RAST.CDS.1852_mRNA, REF_Streptococcus_agalactiae_RAST.CDS.1854, REF_Streptococcus_agalactiae_RAST.CDS.1854_mRNA, REF_Streptococcus_agalactiae_RAST.CDS.984_mRNA, REF_Streptococcus_agalactiae_RAST.CDS.985, REF_Streptococcus_agalactiae_RAST.CDS.986_mRNA, REF_Streptococcus_agalactiae_RAST.CDS.982, REF_Streptococcus_agalactiae_RAST.CDS.983, REF_Streptococcus_agalactiae_RAST.CDS.1851_mRNA, REF_Streptococcus_agalactiae_RAST.CDS.1852, REF_Streptococcus_agalactiae_RAST.CDS.984, REF_Streptococcus_agalactiae_RAST.CDS.983_mRNA, REF_Streptococcus_agalactiae_RAST.CDS.986, REF_Streptococcus_agalactiae_RAST.CDS.985_mRNA, REF_Streptococcus_agalactiae_RAST.CDS.982_mRNA, REF_Streptococcus_agalactiae_RAST.CDS.998_mRNA, REF_Streptococcus_agalactiae_RAST.CDS.299, REF_Streptococcus_agalactiae_RAST.CDS.998, REF_Streptococcus_agalactiae_RAST.CDS.601_mRNA, REF_Streptococcus_agalactiae_RAST.CDS.1428, REF_Streptococcus_agalactiae_RAST.CDS.910_mRNA, REF_Streptococcus_agalactiae_RAST.CDS.601, REF_Streptococcus_agalactiae_RAST.CDS.910, REF_Streptococcus_agalactiae_RAST.CDS.1880, REF_Streptococcus_agalactiae_RAST.CDS.1428_mRNA, REF_Streptococcus_agalactiae_RAST.CDS.271_mRNA, REF_Streptococcus_agalactiae_RAST.CDS.299_mRNA, REF_Streptococcus_agalactiae_RAST.CDS.1841, REF_Streptococcus_agalactiae_RAST.CDS.1880_mRNA, REF_Streptococcus_agalactiae_RAST.CDS.1841_mRNA, REF_Streptococcus_agalactiae_RAST.CDS.271, REF_Streptococcus_agalactiae_RAST.CDS.159_mRNA, REF_Streptococcus_agalactiae_RAST.CDS.160, REF_Streptococcus_agalactiae_RAST.CDS.533_mRNA, REF_Streptococcus_agalactiae_RAST.CDS.160_mRNA, REF_Streptococcus_agalactiae_RAST.CDS.533, REF_Streptococcus_agalactiae_RAST.CDS.159, REF_Streptococcus_agalactiae_RAST.CDS.375_mRNA, REF_Streptococcus_agalactiae_RAST.CDS.375, REF_Streptococcus_agalactiae_RAST.CDS.1091_mRNA, REF_Streptococcus_agalactiae_RAST.CDS.1091